Pentose and glucuronate interconversions in Ligilactobacillus salivarius
Subsystem of Lactobacillus salivarius strain L21 (Tjmoutinho/Lactobacillus), a genome-scale metabolic model of Ligilactobacillus salivarius. It holds 9 reactions and 14 genes.
The model file names no subsystems; reactions are grouped by the subsystem or pathway that their identifiers have in BiGG, VMH, KEGG or MetaCyc, so a group may be only a fragment of its pathway.

1. D-xylose aldose-ketose-isomerase (rxn01044_c), EC 5.3.1.5
   Xylose <-> D-Lyxulose  (cytosol)
   Genes: 1624__SBML_DOT3SBML_DOT__peg_._93

2. UTP:alpha-D-glucose-1-phosphate uridylyltransferase (rxn00213_c), EC 2.7.7.9
   UTP + Glucose-1-phosphate <-> PPi + UDP-glucose  (cytosol)
   Genes: 1624__SBML_DOT3SBML_DOT__peg_._977

3. UDP-glucose:NAD+ 6-oxidoreductase (rxn00211_c), EC 1.1.1.22
   H2O + 2 NAD + UDP-glucose <-> 2 NADH + 3 H+ + UDPglucuronate  (cytosol)
   Genes: 1624__SBML_DOT3SBML_DOT__peg_._673

4. 2-Dehydro-3-deoxy-D-gluconate:NAD+ 5-oxidoreductase (rxn01124_c), EC 1.1.1.125, 1.1.1.127
   NAD + 2-keto-3-deoxygluconate <-> NADH + H+ + 2,5-Diketo-3-deoxy-D-gluconate  (cytosol)
   Genes: 1624__SBML_DOT3SBML_DOT__peg_._1551 or 1624__SBML_DOT3SBML_DOT__peg_._1551

5. ATP:L-xylulose 1-phosphotransferase (rxn01390_c), EC 2.7.1.5
   ATP + L-Lyxulose <-> ADP + H+ + L-Xylulose 1-phosphate  (cytosol)
   Genes: 1624__SBML_DOT3SBML_DOT__peg_._1705

6. L-xylulose 1-phosphate glycolaldehyde-lyase (glycerone-phosphate-forming) (rxn01308_c), EC 4.1.2.19
   L-Xylulose 1-phosphate <-> Glycerone-phosphate + Glycolaldehyde  (cytosol)
   Genes: 1624__SBML_DOT3SBML_DOT__peg_._1203 or 1624__SBML_DOT3SBML_DOT__peg_._1655

7. L-ribulose-5-phosphate 3-epimerase (rxn02321_c), EC 5.-.-.-, 5.1.3.1, 5.1.3.22
   L-ribulose-5-phosphate <-> L-Xylulose 5-phosphate  (cytosol)
   Genes: 1624__SBML_DOT3SBML_DOT__peg_._1197 or 1624__SBML_DOT3SBML_DOT__peg_._990

8. L-Arabitol:NADP+ 1-oxidoreductase (rxn01291_c), EC 1.1.1.21
   NADP + L-Lyxitol <-> NADPH + H+ + L-Arabinose  (cytosol)
   Genes: 1624__SBML_DOT3SBML_DOT__peg_._1373 or 1624__SBML_DOT3SBML_DOT__peg_._1675 or 1624__SBML_DOT3SBML_DOT__peg_._464 or 1624__SBML_DOT3SBML_DOT__peg_._465

9. L-Arabinose aldose-ketose-isomerase (rxn01292_c), EC 5.3.1.4
   L-Arabinose <-> L-Ribulose  (cytosol)
   Genes: 1624__SBML_DOT3SBML_DOT__peg_._1318

Genes: 1624__SBML_DOT3SBML_DOT__peg_._673, 1624__SBML_DOT3SBML_DOT__peg_._1318, 1624__SBML_DOT3SBML_DOT__peg_._93, 1624__SBML_DOT3SBML_DOT__peg_._977, 1624__SBML_DOT3SBML_DOT__peg_._1551, 1624__SBML_DOT3SBML_DOT__peg_._1705, 1624__SBML_DOT3SBML_DOT__peg_._1197, 1624__SBML_DOT3SBML_DOT__peg_._990, 1624__SBML_DOT3SBML_DOT__peg_._1373, 1624__SBML_DOT3SBML_DOT__peg_._1675, 1624__SBML_DOT3SBML_DOT__peg_._464, 1624__SBML_DOT3SBML_DOT__peg_._465, 1624__SBML_DOT3SBML_DOT__peg_._1203, 1624__SBML_DOT3SBML_DOT__peg_._1655